The Consensus Genome-Scale Metabolic Model of Yeast (hongzhonglu/AlphaGEM): Transport [c, gm]
Organism: Saccharomyces cerevisiae S288C
6 reactions.

1. H2O transport, cytoplasm-Golgi membrane (r_3662)
   H2O [cytoplasm] <-> H2O [Golgi membrane]

2. phosphate transport, cytoplasm-Golgi membrane (r_3663)
   phosphate [cytoplasm] <-> phosphate [Golgi membrane]

3. H+ transport, cytoplasm-Golgi membrane (r_3664)
   H+ [cytoplasm] <-> H+ [Golgi membrane]

4. carbon dioxide transport, cytoplasm-Golgi membrane (r_3665)
   CO2 [cytoplasm] <-> CO2 [Golgi membrane]

5. ATP transport, cytoplasm-Golgi membrane (r_3666)
   ATP [cytoplasm] <-> ATP [Golgi membrane]

6. ADP transport, cytoplasm-Golgi membrane (r_3667)
   ADP [cytoplasm] <-> ADP [Golgi membrane]